Bacillota_E_sp_3 (MetabioinfomicsLab/Sanguineti_2025_code): seed.pwy114
Organism: an organism or community that the file does not name
14 reactions and 1 gene.

- H2O + Lactose-6-phosphate -> Phosphate + LACT in the cytosol. glycosyl hydrolase family 35 protein (EC 3.2.1.23), encoded by mca_mca_bin_173119_contig_169127_139_2160.
- H2O + LACT -> D-Glucose + Galactose in the cytosol. Lactose galactohydrolase (EC 3.2.1.108), encoded by mca_mca_bin_173119_contig_169127_139_2160.
- H2O + LACT -> Galactose + ALPHA-D-GLUCOSE in the cytosol. Lactose galactohydrolase (EC 3.2.1.108), encoded by mca_mca_bin_173119_contig_169127_139_2160.
- H2O + LacCer -> beta D-Galactose + Glucocerebroside in the cytosol. beta-D-Galactosyl-1,4-beta-D-glucosylceramide galactohydrolase (EC 3.2.1.23), encoded by mca_mca_bin_173119_contig_169127_139_2160.
- H2O + 3-Ketolactose -> beta-D-Glucose + 3-Keto-beta-D-galactose in the cytosol. 3-Ketolactose galactohydrolase (EC 3.2.1.23), encoded by mca_mca_bin_173119_contig_169127_139_2160.
- H2O + GA1 -> Galactose + GA2 in the cytosol. Gal-beta1->3GalNAc-beta1->4Gal-beta1->4Glc-beta1->1'Cer galactohydrolase (EC 3.2.1.23), encoded by mca_mca_bin_173119_contig_169127_139_2160.
- H2O + GM1 <-> Galactose + GM2 in the cytosol. glycosyl hydrolase family 35 protein (EC 3.2.1.23), encoded by mca_mca_bin_173119_contig_169127_139_2160.
- H2O + LacCer -> Galactose + Glucocerebroside in the cytosol. beta-D-Galactosyl-1,4-beta-D-glucosylceramide galactohydrolase (EC 3.2.1.23), encoded by mca_mca_bin_173119_contig_169127_139_2160.
- H2O + GM1 -> Galactose + GM2 in the cytosol. D-Galactosyl-N-acetyl-D-galactosaminyl-(N-acetylneuraminyl)-D- galactosyl-D-glucosylceramide galactohydrolase (EC 3.2.1.23), encoded by mca_mca_bin_173119_contig_169127_139_2160.
- H2O + LacCer -> Glucocerebroside + alpha-D-Galactose in the cytosol. R06099 (EC 3.2.1.23), encoded by mca_mca_bin_173119_contig_169127_139_2160.
- H2O + GM1 -> beta D-Galactose + GM2 in the cytosol. D-Galactosyl-N-acetyl-D-galactosaminyl-(N-acetylneuraminyl)-D- galactosyl-D-glucosylceramide galactohydrolase (EC 3.2.1.23), encoded by mca_mca_bin_173119_contig_169127_139_2160.
- H2O + GM1 -> GM2 + alpha-D-Galactose in the cytosol. D-Galactosyl-N-acetyl-D-galactosaminyl-(N-acetylneuraminyl)-D- galactosyl-D-glucosylceramide galactohydrolase (EC 3.2.1.23), encoded by mca_mca_bin_173119_contig_169127_139_2160.
- H2O + GA1 -> beta D-Galactose + GA2 in the cytosol. Gal-beta1->3GalNAc-beta1->4Gal-beta1->4Glc-beta1->1'Cer galactohydrolase (EC 3.2.1.23), encoded by mca_mca_bin_173119_contig_169127_139_2160.
- H2O + GA1 -> GA2 + alpha-D-Galactose in the cytosol. Gal-beta1->3GalNAc-beta1->4Gal-beta1->4Glc-beta1->1'Cer galactohydrolase (EC 3.2.1.23), encoded by mca_mca_bin_173119_contig_169127_139_2160.